One subsystem of all_models_refined (auz107/DS_Lab), a genome-scale metabolic model of Rhizobium etli: 3 reactions and 4 genes.
The model file names no subsystems; reactions are grouped by the subsystem or pathway that their identifiers have in BiGG, VMH, KEGG or MetaCyc, so a group may be only a fragment of its pathway.

1. phosphoribosylglycinamide synthetase
   ATP C10H12N5O13P3 + Glycine + 5-Phospho-beta-D-ribosylamine => H+ + Phosphate + ADP C10H12N5O10P2 + N1-(5-Phospho-D-ribosyl)glycinamide  (cytosol)
   Genes: RHE_CH00886

2. phosphoribosylglycinamide formyltransferase, irreversible
   10-Formyltetrahydrofolate + N1-(5-Phospho-D-ribosyl)glycinamide => H+ + 5,6,7,8-Tetrahydrofolate + N2-Formyl-N1-(5-phospho-D-ribosyl)glycinamide  (cytosol)
   Genes: RHE_CH01487

3. phosphoribosylaminoimidazolesuccinocarboxamide synthase
   asp-L + ATP C10H12N5O13P3 + 5-amino-1-(5-phospho-D-ribosyl)imidazole-4-carboxylate <=> H+ + Phosphate + ADP C10H12N5O10P2 + (S)-2-[5-Amino-1-(5-phospho-D-ribosyl)imidazole-4-carboxamido]succinate  (cytosol)
   Genes: RHE_CH03409 or RHE_CH02278

Subsystem: Purine synthesis